A KEGG organism pathway
Organism: Tropheryma whipplei TW08/27 (Prokaryotes > Bacteria > Actinomycetota > Tropheryma)
Genes are placed on KEGG's reference pathway by orthology. The organism may not use every step.

Reaction sequence 1
1) D-Glucose 1-phosphate => dTDP-glucose. dTTP + D-Glucose 1-phosphate <=> Diphosphate + dTDP-glucose (R02328, EC 2.7.7.24). Catalysed by glucose-1-phosphate thymidylyltransferase: TW036.
2) dTDP-glucose => dTDP-4-oxo-6-deoxy-D-glucose. dTDP-glucose <=> dTDP-4-oxo-6-deoxy-D-glucose + H2O (R06513, EC 4.2.1.46). Catalysed by dTDP-glucose 4,6-dehydratase: TW033.
3) dTDP-4-oxo-6-deoxy-D-glucose <=> dTDP-4-dehydro-beta-L-rhamnose (R06514, EC 5.1.3.13). Catalysed by dTDP-4-dehydrorhamnose 3,5-epimerase: TW035.
4) dTDP-4-dehydro-beta-L-rhamnose => dTDP-L-rhamnose. dTDP-L-rhamnose + NADP+ <=> dTDP-4-dehydro-beta-L-rhamnose + NADPH + H+ (R02777, EC 1.1.1.133). Catalysed by dTDP-4-dehydrorhamnose reductase: TW032.

Further reactions
D-Glucose => D-Glucose 6-phosphate. ATP + D-Glucose <=> ADP + D-Glucose 6-phosphate (R00299, EC 2.7.1.2). Catalysed by glucokinase: glk (TW558).

Name of this pathway: Streptomycin biosynthesis - Tropheryma whipplei TW08/27
KEGG pathway tws00521
Class: Metabolism > Biosynthesis of other secondary metabolites

Streptomycin is an aminocyclitol-aminoglycoside antibiotic produced by Streptomyces griseus. Streptomycin consists of aminocyclitol (streptidine), 6-deoxyhexose (streptose), and N-methyl-L-glucosamine moieties, which are formed by independent biosynthetic pathways. All of the moieties are derived from D-glucose. The streptidine moiety is synthesized via myo-inositol, which is then oxidized at C-1 and transaminated to give scyllo-inosamine. After phosphorylation, the compound is transamidinated by arginine. The same procedure is repeated at the C-3 position. The streptose moiety is made from D-glucose via a dTDP-glucose pathway. The exact biosynthetic route for the N-methyl-L-glucosamine moiety is unknown, though the biosynthetic gene cluster have been proposed.

Modules complete in this genome
dTDP-L-Rha biosynthesis, Glc-1P => dTDP-L-Rha (M00793)
